chitin derivatives degradation in an organism or community that the file does not name
Subsystem of GCA_025147325.1 (dienerlab/2026_strain_course), a genome-scale metabolic model of an organism or community that the file does not name. It holds 7 reactions and 4 genes.

- N-Acetyl-D-glucosamine + ATP -> H+ + ADP + N-Acetyl-D-glucosamine 6-phosphate in the cytosol. ATP:N-acetyl-D-glucosamine 6-phosphotransferase (EC 2.7.1.59), encoded by CP102262_1_1061. KEGG R01201; MetaNetX MNXR95249.
- H2O + N-Acetyl-D-glucosamine 6-phosphate -> Acetate + D-Glucosamine phosphate in the cytosol. N-Acetyl-D-glucosamine-6-phosphate amidohydrolase (EC 3.5.1.25), encoded by CP102262_1_1615 or CP102262_1_2748. KEGG R02059; MetaNetX MNXR95528.
- H2O + N-Acetyl-D-galactosamine 6-phosphate <-> Acetate + D-Galactosamine 6-phosphate in the cytosol. N-Acetyl-D-galactosamine 6-phosphate amidohydrolase (EC 3.5.1.25), encoded by CP102262_1_1615 or CP102262_1_2748. KEGG R05168; MetaNetX MNXR109369.
- H2O + D-Glucosamine phosphate -> NH3 + D-fructose-6-phosphate in the cytosol. D-glucosamine-6-phosphate aminohydrolase (ketol isomerizing) (EC 3.5.99.6), encoded by CP102262_1_26. KEGG R00765; MetaNetX MNXR99905.
- H2O + D-Glucosamine phosphate -> NH3 + 6-O-phosphonato-beta-D-fructofuranose in the cytosol. D-glucosamine-6-phosphate aminohydrolase (ketol isomerizing) (EC 3.5.99.6), encoded by CP102262_1_26.
- ATP + GLUM -> H+ + ADP + D-Glucosamine phosphate in the cytosol. ATP:D-glucosamine 6-phosphotransferase (EC 2.7.1.1, 2.7.1.2), encoded by CP102262_1_1061. KEGG R01961; MetaNetX MNXR100613.
- ATP + N-Acetyl-beta-D-glucosamine -> H+ + ADP + N-Acetyl-D-glucosamine 6-phosphate in the cytosol. ATP:N-acetyl-D-glucosamine 6-phosphotransferase (EC 2.7.1.59), encoded by CP102262_1_1061.